Cofactor and Prosthetic Group Biosynthesis in an organism or community that the file does not name (part 2 of 2)
Subsystem of iECP_1309 (pascalaldo/bigg_models_data), a genome-scale metabolic model of an organism or community that the file does not name. It holds 228 reactions and 180 genes.

- O2 + 2 H+ + Coproporphyrinogen III → 2 H2O + 2 CO2 + Protoporphyrinogen IX in the cytosol. coproporphyrinogen oxidase (O2 required) (EC 1.3.3.3), encoded by ECP_2457.
- 1.5 O2 + Protoporphyrinogen IX → 3 H2O + Protoporphyrin in the cytosol. protoporphyrinogen oxidase (aerobic) (EC 1.3.3.4), encoded by ECP_4063.
- 3 Fumarate + Protoporphyrinogen IX → 3 Succinate + Protoporphyrin in the cytosol. protoporphyrinogen oxidase (anaerobic) (EC 1.3.3.4), encoded by ECP_4063.
- 2 S-Adenosyl-L-methionine + Coproporphyrinogen III → 2 CO2 + Protoporphyrinogen IX + 2 5'-Deoxyadenosine + 2 L-Methionine in the cytosol. Oxygen Independent coproporphyrinogen-III oxidase (EC 1.3.98.3, 1.3.99.22), encoded by ECP_4077.
- L-Glutamate + 2-Oxo-3-hydroxy-4-phosphobutanoate ⇌ 2-Oxoglutarate + O-Phospho-4-hydroxy-L-threonine in the cytosol. O-Phospho-4-hydroxy-L-threonine:2-oxoglutarate aminotransferase (EC 2.6.1.52), encoded by ECP_0918.
- 2-Oxoglutarate + H+ + Isochorismate → CO2 + 2-succinyl-5-enolpyruvyl-6-hydroxy-3-cyclohexene-1-carboxylate in the cytosol. 2-succinyl-5-enolpyruvyl-6-hydroxy-3-cyclohexene-1-carboxylate synthase (EC 2.2.1.9), encoded by ECP_2308.
- 2-succinyl-5-enolpyruvyl-6-hydroxy-3-cyclohexene-1-carboxylate → Pyruvate + 2-Succinyl-6-hydroxy-2,4-cyclohexadiene-1-carboxylate in the cytosol. 2-succinyl-6-hydroxy-2,4-cyclohexadiene 1-carboxylate synthase (EC 4.2.99.20), encoded by ECP_2307.
- 2-Succinyl-6-hydroxy-2,4-cyclohexadiene-1-carboxylate → o-Succinylbenzoate + H2O in the cytosol. O-succinylbenzoate-CoA synthase (EC 4.2.1.113), encoded by ECP_2305.
- ATP + o-Succinylbenzoate + CoA → AMP + O-Succinylbenzoyl-CoA + Diphosphate in the cytosol. o-succinylbenzoate-CoA ligase (EC 6.2.1.26), encoded by ECP_2304.
- H+ + O-Succinylbenzoyl-CoA → H2O + 1,4-dihydroxy-2-napthoyl-CoA in the cytosol. 1,4-dihydroxy-2-napthoyl-CoA synthase, encoded by ECP_2306.
- H2O + 1,4-dihydroxy-2-napthoyl-CoA → H+ + 1,4-Dihydroxy-2-naphthoate + CoA in the cytosol. 1,4-dihydroxy-2-napthoyl-CoA thioesterase, encoded by ECP_0747.
- O-Succinylbenzoyl-CoA → CoA + 1,4-Dihydroxy-2-naphthoate in the cytosol. naphthoate synthase (EC 4.1.3.36), encoded by ECP_2306.
- H2O + O-Phospho-4-hydroxy-L-threonine → 4-Hydroxy-L-threonine + Phosphate in the cytosol. 4-Hydroxy-L-threonine synthase (EC 4.2.3, 4.2.3.1), encoded by ECP_0004.
- ATP + 4-Hydroxy-L-threonine → O-Phospho-4-hydroxy-L-threonine + H+ + ADP in the cytosol. 4-Hydroxy-L-threonine kinase (EC 2.7.1), encoded by ECP_0003.
- NAD+ + H2O + 5-amino-1-(5-phospho-D-ribosyl)imidazole → 3 H+ + NADH + 2 Formate + 4-Amino-2-methyl-5-phosphomethylpyrimidine in the cytosol. 4-amino-2-methyl-5-phosphomethylpyrimidine synthetase, encoded by ECP_4207.
- ATP + 4-Amino-2-methyl-5-phosphomethylpyrimidine → 2-Methyl-4-amino-5-hydroxymethylpyrimidine diphosphate + ADP in the cytosol. phosphomethylpyrimidine kinase (EC 2.7.4.7), encoded by ECP_2141.
- H2O + 2-Methyl-4-amino-5-hydroxymethylpyrimidine diphosphate → H+ + Phosphate + 4-Amino-2-methyl-5-phosphomethylpyrimidine in the cytosol. 2-Methyl-4-amino-5-hydroxymethylpyrimidine diphosphatase, encoded by ECP_0507 or ECP_1129.
- H+ + L-Aspartate → CO2 + beta-Alanine in the cytosol. aspartate 1-decarboxylase (EC 4.1.1.11, 4.1.1.15), encoded by ECP_0139.
- ATP + (R)-Pantoate + beta-Alanine → (R)-Pantothenate + AMP + Diphosphate + H+ in the cytosol. pantothenate synthase (EC 6.3.2.1), encoded by ECP_0142.
- (R)-Pantothenate + ATP → D-4'-Phosphopantothenate + H+ + ADP in the cytosol. pantothenate kinase (EC 2.7.1.33), encoded by ECP_4188.
- CTP + D-4'-Phosphopantothenate + L-Cysteine → N-((R)-4-Phosphopantothenoyl)-L-cysteine + Diphosphate + H+ + CMP in the cytosol. phosphopantothenate-cysteine ligase (EC 6.3.2.5), encoded by ECP_3737.
- N-((R)-4-Phosphopantothenoyl)-L-cysteine + H+ → Pantetheine 4'-phosphate + CO2 in the cytosol. phosphopantothenoylcysteine decarboxylase (EC 4.1.1.36), encoded by ECP_3737.
- Pantetheine 4'-phosphate + ATP + H+ → Diphosphate + Dephospho-CoA in the cytosol. pantetheine-phosphate adenylyltransferase (EC 2.7.7.3), encoded by ECP_3732.
- ATP + Dephospho-CoA → H+ + ADP + CoA in the cytosol. dephospho-CoA kinase (EC 2.7.1.24), encoded by ECP_0104.
- ATP + Dephospho-CoA → 2'-(5''-triphosphoribosyl)-3'-dephospho-CoA + Adenine in the cytosol. triphosphoribosyl-dephospho-CoA synthase (EC 2.4.2.52), encoded by ECP_0644.
- L-Aspartate + Ubiquinone-8 → H+ + Iminoaspartate + Ubiquinol-8 in the cytosol. L-aspartate oxidase, encoded by ECP_2576.
- Dihydroxyacetone phosphate + Iminoaspartate → 2 H2O + Phosphate + Quinolinate in the cytosol. quinolinate synthase (EC 2.5.1.72), encoded by ECP_0761.
- 5-Phospho-alpha-D-ribose 1-diphosphate + 2 H+ + Quinolinate → CO2 + Diphosphate + Nicotinate D-ribonucleotide in the cytosol. nicotinate-nucleotide diphosphorylase (carboxylating) (EC 2.4.2.19), encoded by ECP_0109.
- Nicotinate D-ribonucleotide + 5,6-Dimethylbenzimidazole → N1-(5-Phospho-alpha-D-ribosyl)-5,6-dimethylbenzimidazole + Nicotinate + H+ in the cytosol. Nicotinate-nucleotide dimethylbenzimidazole phosphoribosyltransferase (EC 2.4.2.21), encoded by ECP_1989.
- H2O + N1-(5-Phospho-alpha-D-ribosyl)-5,6-dimethylbenzimidazole → Phosphate + N1-(alpha-D-ribosyl)-5,6-dimethylbenzimidazole in the cytosol. alpha-ribazole 5-phosphate phosphatase (EC 3.1.3.73), encoded by ECP_0668.
- Adenosine-GDP-cobinamide + N1-(alpha-D-ribosyl)-5,6-dimethylbenzimidazole → GMP + H+ + Adenosylcobalamin in the cytosol. Adenosylcobalamin 5'-phosphate synthase (EC 2.7.8.26), encoded by ECP_1990.
- ATP + Cob(I)alamin + H+ ⇌ Inorganic triphosphate + Adenosylcobalamin in the cytosol. cob(I)alamin adenosyltransferase (EC 2.5.1.17), encoded by ECP_1319.
- ATP + H+ + Cobinamide ⇌ Inorganic triphosphate + Adenosyl cobinamide in the cytosol. Cobinamide adenyltransferase (EC 2.5.1.17), encoded by ECP_1319.
- ATP + Adenosyl cobinamide → H+ + Adenosyl cobinamide phosphate + ADP in the cytosol. Adenosyl cobinamide kinase (EC 2.7.1.156), encoded by ECP_1991.
- GTP + H+ + Adenosyl cobinamide phosphate → Adenosine-GDP-cobinamide + Diphosphate in the cytosol. Adenosyl cobinamide phosphate guanyltransferase (EC 2.7.7.62), encoded by ECP_1991.
- N1-(5-Phospho-alpha-D-ribosyl)-5,6-dimethylbenzimidazole + Adenosine-GDP-cobinamide → GMP + H+ + Adenosylcobalamin-phosphate in the cytosol. Adenosylcobalamin phosphate synthase, encoded by ECP_1990.
- Adenosylcobalamin-phosphate [cytosol] + H2O [periplasm] → Phosphate [periplasm] + Adenosylcobalamin [cytosol]. Adenosylcobalamin phosphate phosphatase, encoded by ECP_0668.
- Nicotinate + ATP + H2O + 5-Phospho-alpha-D-ribose 1-diphosphate → Diphosphate + Nicotinate D-ribonucleotide + Phosphate + ADP in the cytosol. nicotinic acid mononucleotide pyrophosphorylase (EC 6.3.4.21), encoded by pncB.
- Menaquinone 8 + L-Aspartate → H+ + Iminoaspartate + Menaquinol 8 in the cytosol. L-aspartate oxidase, encoded by ECP_2576.
- Fumarate + L-Aspartate → H+ + Iminoaspartate + Succinate in the cytosol. L-aspartate oxidase (EC 1.5.99), encoded by ECP_2576.
- O2 + L-Aspartate → Hydrogen peroxide + H+ + Iminoaspartate in the cytosol. L-aspartate oxidase (EC 1.4.3.16), encoded by ECP_2576.
- chorismate → 4-Hydroxybenzoate + Pyruvate in the cytosol. Chorismate pyruvate lyase (EC 4.1.3.40), encoded by ECP_4256.
- H2O + GTP → cyclic pyranopterin monophosphate + Diphosphate in the cytosol. cyclic pyranopterin monophosphate synthase (EC 4.1.99.18), encoded by ECP_0795 and ECP_0797.
- D-Ribulose 5-phosphate → 3,4-dihydroxy-2-butanone 4-phosphate + H+ + Formate in the cytosol. 3,4-Dihydroxy-2-butanone-4-phosphate synthase (EC 4.1.99.12), encoded by ECP_3136.
- 3,4-dihydroxy-2-butanone 4-phosphate + 4-(1-D-Ribitylamino)-5-aminouracil → 2 H2O + 6,7-Dimethyl-8-(1-D-ribityl)lumazine + Phosphate in the cytosol. riboflavin synthase (EC 2.5.1.78, 2.5.1.9), encoded by ECP_1609.
- 2 6,7-Dimethyl-8-(1-D-ribityl)lumazine → 4-(1-D-Ribitylamino)-5-aminouracil + Riboflavin in the cytosol. riboflavin synthase (EC 2.5.1.9), encoded by ECP_0474.
- Riboflavin + H+ + NADPH → Reduced riboflavin + NADP+ in the cytosol. flavin reductase (EC 1.5.1.30, 1.5.1.41), encoded by ECP_4057 or (ECP_2737 and ECP_2738).
- Riboflavin + H+ + NADH → NAD+ + Reduced riboflavin in the cytosol. flavin reductase (NAD) (EC 1.5.1.36, 1.5.1.41), encoded by ECP_4057.
- ATP + Riboflavin → FMN + H+ + ADP in the cytosol. riboflavin kinase (EC 2.7.1.26), encoded by ECP_0023.
- ATP + FMN + H+ → Diphosphate + FAD in the cytosol. FMN adenylyltransferase (EC 2.7.7.2), encoded by ECP_0023.
- FMN + H+ + NADH → NAD+ + Reduced FMN in the cytosol. FMN reductase (EC 1.5.1.-, 1.5.1.36, 1.5.1.39), encoded by ECP_0949 or ECP_4057.
- FMN + H+ + NADPH → Reduced FMN + NADP+ in the cytosol. FMN reductase (EC 1.5.1.-, 1.5.1.38, 1.5.1.39), encoded by ECP_4057 or ECP_0949 or (ECP_2737 and ECP_2738).
- 2,3-dihydroxybenzoylserine + H2O → 2,3-Dihydroxybenzoate + L-Serine in the cytosol. 2,3-dihydroxybenzoylserine hydrolase, no gene assigned.
- NAD+ + 2,3-Dihydro-2,3-dihydroxybenzoate ⇌ H+ + NADH + 2,3-Dihydroxybenzoate in the cytosol. 2,3-dihydro-2,3-dihydroxybenzoate dehydrogenase (EC 1.3.1.28), encoded by ECP_0628.
- ATP + H+ + 2,3-Dihydroxybenzoate → Diphosphate + (2,3-Dihydroxybenzoyl)adenylate in the cytosol. 2,3-dihydroxybenzoate adenylate synthase (EC 2.7.7.58), encoded by ECP_0626.
- 3 (2,3-Dihydroxybenzoyl)adenylate + 3 L-seryl-AMP → 6 AMP + 9 H+ + Enterochelin in the cytosol. enterochelin synthase, encoded by ECP_0614.
- ATP + H+ + L-Serine ⇌ Diphosphate + L-seryl-AMP in the cytosol. (L-seryl)adenylate synthase, encoded by ECP_0618.
- ATP + 1-deoxy-D-xylulose → 1-deoxy-D-xylulose 5-phosphate + H+ + ADP in the cytosol. 1-Deoxy-D-xylulose kinase (EC 2.7.1), encoded by ECP_3667.
- D-Erythrose 4-phosphate + H2O + NAD+ ⇌ 2 H+ + NADH + 4-Phospho-D-erythronate in the cytosol. Erythrose 4-phosphate dehydrogenase (EC 1.2.1.72), encoded by ECP_2916 or ECP_1727.
- NAD+ + 4-Phospho-D-erythronate ⇌ 2-Oxo-3-hydroxy-4-phosphobutanoate + H+ + NADH in the cytosol. Erythronate 4-phosphate (4per) dehydrogenase (EC 1.1.1.290), encoded by ECP_2359.
- NADH + FAD + H+ → FADH2 + NAD+ in the cytosol. FAD reductase (EC 1.5.1.36, 1.5.1.37, 1.5.1.45), encoded by ECP_4057.
- FAD + H+ + NADPH → NADP+ + FADH2 in the cytosol. FAD reductase (EC 1.5.1.30, 1.5.1.45), encoded by ECP_2737 and ECP_2738.
- ATP + GDP → Guanosine 3',5'-bis(diphosphate) + AMP + H+ in the cytosol. GDP diphosphokinase (EC 2.7.6.5), encoded by ECP_2765 or ECP_3748.
- H2O + Guanosine 3',5'-bis(diphosphate) → Diphosphate + GDP in the cytosol. guanosine-3',5'-bis(diphosphate) 3'-diphosphatase (EC 3.1.7.2), encoded by ECP_3748.
- Reduced glutathione + H2O → L-Glutamate + Cys-Gly in the periplasm. glutathione hydralase (periplasmic) (EC 3.4.19, 3.4.19.13), encoded by ECP_3540.
- H2O + GTP → 2-Amino-4-hydroxy-6-(erythro-1,2,3-trihydroxypropyl)dihydropteridine triphosphate + H+ + Formate in the cytosol. GTP cyclohydrolase I (EC 3.5.4.16), encoded by ECP_2193.
- 2-Amino-4-hydroxy-6-(erythro-1,2,3-trihydroxypropyl)dihydropteridine triphosphate + H2O → Acetaldehyde + Inorganic triphosphate + H+ + 6-carboxy-5,6,7,8-tetrahydropterin in the cytosol. 6-carboxy-5,6,7,8-tetrahydropterin synthase (EC 4.1.2.50), encoded by ECP_2739.
- H+ + 6-carboxy-5,6,7,8-tetrahydropterin → Ammonium + 7-deaza-7-carboxyguanine in the cytosol. 7-deaza-7-carboxyguanine synthase (EC 4.3.99.3), no gene assigned.
- ATP + Ammonium + 7-deaza-7-carboxyguanine → H2O + ADP + H+ + Phosphate + 7-cyano-7-carbaguanine in the cytosol. 7-cyano-7-carbaguanine synthase (EC 6.3.4.20), encoded by ECP_0505.
- 7-cyano-7-carbaguanine + 3 H+ + 2 NADPH → 7-aminomethyl-7-deazaguanine + 2 NADP+ in the cytosol. 7-cyano-7-deazaguanine reductase (EC 1.7.1.13), encoded by ECP_2776.
- 2-Amino-4-hydroxy-6-(erythro-1,2,3-trihydroxypropyl)dihydropteridine triphosphate ⇌ dihydromonapterin-triphosphate in the cytosol. dihydroneopterin triphosphate 2'-epimerase (EC 5.1.99.), encoded by ECP_2342.
- 2-Amino-4-hydroxy-6-(erythro-1,2,3-trihydroxypropyl)dihydropteridine triphosphate + H2O → Diphosphate + H+ + Dihydroneopterin monophosphate in the cytosol. Dihydroneopterin triphosphate pyrophosphatase (EC 3.6.1.67), encoded by ECP_0101 or ECP_1809.
- H2O + Dihydroneopterin monophosphate → Dihydroneopterin + Phosphate in the cytosol. Dihydroneopterin monophosphate dephosphorylase (EC 3.6.1, 3.6.1.-), no gene assigned.
- Dihydroneopterin ⇌ 6-hydroxymethyl dihydropterin + Glycolaldehyde in the cytosol. dihydroneopterin aldolase reversible (EC 4.1.2.25), encoded by ECP_3148.
- ATP + 6-hydroxymethyl dihydropterin → AMP + 6-hydroxymethyl-dihydropterin pyrophosphate + H+ in the cytosol. 6-hydroxymethyl-dihydropterin pyrophosphokinase (EC 2.7.6.3), encoded by ECP_0152.
- Dihydroneopterin ⇌ Dihydromonapterin in the cytosol. Dihydroneopterin epimerase, encoded by ECP_3148.
- Dihydromonapterin + H+ + NADPH → Tetrahydromonapterin + NADP+ in the cytosol. Dihydromonapterin reductase, encoded by ECP_1550.
- 3 H2O + GTP → Diphosphate + 2 H+ + Formate + 2,5-Diamino-6-(ribosylamino)-4-(3H)-pyrimidinone 5'-phosphate in the cytosol. GTP cyclohydrolase II (25drapp) (EC 3.5.4.25), encoded by ECP_1330.
- H2O + H+ + 2,5-Diamino-6-(ribosylamino)-4-(3H)-pyrimidinone 5'-phosphate → 5-Amino-6-(5'-phosphoribosylamino)uracil + Ammonium in the cytosol. diaminohydroxyphosphoribosylaminopryrimidine deaminase (25drapp) (EC 3.5.4.26), encoded by ECP_0473.
- 5-Amino-6-(5'-phosphoribosylamino)uracil + H+ + NADPH → NADP+ + 5-Amino-6-(5'-phosphoribitylamino)uracil in the cytosol. 5-amino-6-(5-phosphoribosylamino)uracil reductase (EC 1.1.1.193), encoded by ECP_0473.
- H2O + 5-Amino-6-(5'-phosphoribitylamino)uracil → Phosphate + 4-(1-D-Ribitylamino)-5-aminouracil in the cytosol. pyrimidine phosphatase (EC 3.1.3.-, 3.1.3.104), no gene assigned.
- ATP + GTP → AMP + H+ + Guanosine 3'-diphosphate 5'-triphosphate in the cytosol. GTP diphosphokinase (EC 2.7.6.5), encoded by ECP_2765.
- H2O + Guanosine 3'-diphosphate 5'-triphosphate → Diphosphate + GTP in the cytosol. guanosine 3'-diphosphate 5'-triphosphate 3'-diphosphatase (EC 3.1.7.2), encoded by ECP_3748.
- H2O + Guanosine 3'-diphosphate 5'-triphosphate → Guanosine 3',5'-bis(diphosphate) + H+ + Phosphate in the cytosol. guanosine-5'-triphosphate,3'-diphosphate diphosphatase (EC 3.6.1.11, 3.6.1.40), encoded by gpp.
- ATP + 4-Methyl-5-(2-hydroxyethyl)-thiazole → H+ + 4-Methyl-5-(2-phosphoethyl)-thiazole + ADP in the cytosol. hydroxyethylthiazole kinase (EC 2.7.1.50), encoded by ECP_2142.
- ATP + 4-Amino-5-hydroxymethyl-2-methylpyrimidine → H+ + 4-Amino-2-methyl-5-phosphomethylpyrimidine + ADP in the cytosol. hydroxymethylpyrimidine kinase (ATP) (EC 2.7.1.49), encoded by ECP_2141 or ECP_2442.
- chorismate ⇌ Isochorismate in the cytosol. isochorismate synthase (EC 5.4.4.2), encoded by ECP_2309.
- H2O + Isochorismate → 2,3-Dihydro-2,3-dihydroxybenzoate + Pyruvate in the cytosol. isochorismatase (EC 3.3.2.1), encoded by ECP_0627.
- chorismate → Isochorismate in the cytosol. Isochorismate Synthase, encoded by ECP_0625.
- Lipoate + ATP → Diphosphate + lipoyl-AMP in the cytosol. Lipoate-ATP adenylate transferase (EC 2.7.7.63, 6.3.1.20), encoded by ECP_4770.
- lipoyl-AMP → AMP + lipoate (protein bound) in the cytosol. Lipoyl-adenylate protein ligase, encoded by ECP_4770.
- Octanoyl-ACP (n-C8:0ACP) + H+ → octanoate (protein bound) + acyl carrier protein in the cytosol. Lipoyl(octanoyl) transferase, encoded by ECP_0660.
- S-Adenosyl-L-methionine + Malonyl-CoA → S-Adenosyl-L-homocysteine + malonyl-CoA methyl ester in the cytosol. Malonyl-CoA methyltransferase, encoded by ECP_0791.
- Malonyl-[acyl-carrier protein] + H+ + malonyl-CoA methyl ester → CO2 + 3-Oxo-glutaryl-[acyl-carrier protein] methyl ester + CoA in the cytosol. 3-Oxo-glutaryl-[ACP] methyl ester synthase, encoded by ECP_1083.
- 3-Oxo-glutaryl-[acyl-carrier protein] methyl ester + H+ + NADPH → 3-Hydroxyglutaryl-[acyl-carrier protein] methyl ester + NADP+ in the cytosol. 3-Oxo-glutaryl-[ACP] methyl ester reductase, encoded by ECP_1085.
- 3-Hydroxyglutaryl-[acyl-carrier protein] methyl ester → H2O + Enoylglutaryl-[acyl-carrier protein] methyl ester in the cytosol. 3-Oxo-glutaryl-[ACP] methyl ester dehydratase (EC 4.2.1.59), encoded by ECP_0188.
- H+ + Enoylglutaryl-[acyl-carrier protein] methyl ester + NADPH → NADP+ + Glutaryl-[acyl-carrier protein] methyl ester in the cytosol. Enoylglutaryl-[ACP] methyl ester reductase (EC 1.3.1.10), encoded by ECP_1342.
- Malonyl-[acyl-carrier protein] + H+ + Glutaryl-[acyl-carrier protein] methyl ester → CO2 + 3-Oxo-pimeloyl-[acyl-carrier protein] methyl ester + acyl carrier protein in the cytosol. 3-Oxo-pimeloyl-[ACP] methyl ester synthase, encoded by ECP_2362.
- 3-Oxo-pimeloyl-[acyl-carrier protein] methyl ester + H+ + NADPH → 3-Hydroxypimeloyl-[acyl-carrier protein] methyl ester + NADP+ in the cytosol. 3-Oxo-pimeloyl-[ACP] methyl ester reductase, encoded by ECP_1085.
- 3-Hydroxypimeloyl-[acyl-carrier protein] methyl ester → Enoylpimeloyl-[acyl-carrier protein] methyl ester + H2O in the cytosol. 3-Oxo-pimeloyl-[ACP] methyl ester dehydratase (EC 4.2.1.59), encoded by ECP_0188.
- H+ + NADPH + Enoylpimeloyl-[acyl-carrier protein] methyl ester → Pimeloyl-[acyl-carrier protein] methyl ester + NADP+ in the cytosol. Enoylpimeloyl-[ACP] methyl ester reductase (EC 1.3.1.10), encoded by ECP_1342.
- H2O + Pimeloyl-[acyl-carrier protein] methyl ester → Methanol + Pimeloyl-[acyl-carrier protein] in the cytosol. Pimeloyl-[ACP] methyl ester esterase (EC 3.1.1.85), encoded by ECP_3498.
- H2O + 3-Methyl-2-oxobutanoate + 5,10-Methylenetetrahydrofolate → 5,6,7,8-Tetrahydrofolate + 2-Dehydropantoate in the cytosol. 3-methyl-2-oxobutanoate hydroxymethyltransferase (EC 2.1.2.11), encoded by ECP_0143.
- H+ + NADPH + 2-Dehydropantoate → (R)-Pantoate + NADP+ in the cytosol. 2-dehydropantoate 2-reductase (EC 1.1.1.169), encoded by ECP_0485 or ECP_3967.
- NAD+ + H2O → NMN + 2 H+ + AMP in the cytosol. NAD diphosphatase (EC 3.6.1.22, 3.6.1.9), encoded by ECP_4209 or ECP_2435.
- ATP + NMN + H+ → NAD+ + Diphosphate in the cytosol. nicotinamide-nucleotide adenylyltransferase (EC 2.7.7.1, 2.7.7.18), encoded by ECP_4774 or ECP_0669.
- H2O + NMN → Nicotinate D-ribonucleotide + Ammonium in the cytosol. nicotinamide-nucleotide amidase (EC 3.5.1.42), no gene assigned.
- H2O + NMN → alpha-D-Ribose 5-phosphate + Nicotinamide + H+ in the cytosol. NMN nucleosidase (EC 3.2.2.14), no gene assigned.
- H2O + Nicotinamide → Nicotinate + Ammonium in the cytosol. nicotinamidase (EC 3.5.1.19), encoded by ECP_1716.
- ATP + NAD+ → NADP+ + H+ + ADP in the cytosol. NAD kinase (EC 2.7.1.23), encoded by ECP_2615.
- H2O + NAD+ → ADPribose + Nicotinamide + H+ in the cytosol. NAD nucleosidase (EC 3.2.2.5, 3.2.2.6, 3.5.1.-), no gene assigned.
- H2O + NADP+ → NAD+ + Phosphate in the cytosol. NADP phosphatase (EC 3.1.3.-, 3.1.3.1, 3.1.3.2), no gene assigned.
- ATP + Deamino-NAD+ + Ammonium → Diphosphate + H+ + AMP + NAD+ in the cytosol. NAD synthase (nh3) (EC 6.3.1.5, 6.3.5.1), encoded by ECP_1686.
- ATP + octanoate (n-C8:0) + H+ → AMP + octanoate (protein bound) + Diphosphate in the cytosol. Octanoate non-lipoylated apo domain ligase, encoded by ECP_4770.
- ATP + Thiamin → Thiamin monophosphate + H+ + ADP in the cytosol. thiamine kinase (EC 2.7.1.89), encoded by ECP_1098.
- S-Adenosyl-L-methionine + NADPH + L-Tyrosine → p-Cresol + NADP+ + 5'-Deoxyadenosine + H+ + L-Methionine + dehydroglycine in the cytosol. tyrosine lyase (EC 4.1.99.19), encoded by ECP_4203.
- NADH + H+ + d-biotin d-sulfoxide → H2O + NAD+ + Biotin in the cytosol. Biotin sulfoxide reductase, encoded by ECP_3654.
- NMN + H2O → N-Ribosylnicotinamide + Phosphate in the extracellular space. nmn hydrolysis (EC 3.1.3.-, 3.1.3.5), encoded by ECP_2739.
- ATP + N-Ribosylnicotinamide → ADP + NMN + H+ in the cytosol. ribosylnicotinamide kinase (EC 2.7.1.22), encoded by ECP_4774.
- H+ + d-biotin d-sulfoxide + NADPH → H2O + Biotin + NADP+ in the cytosol. Biotin sulfoxide reductase (EC 1.-.-.-), encoded by ECP_3654.